Sulfur metabolism in Cronobacter sakazakii E764
Subsystem of AGORA2 Cronobacter sakazakii E764, a genome-scale metabolic model of Cronobacter sakazakii E764, version 2.01. It holds 11 reactions and 17 genes.

- S-Alkyl-L-cysteine S-oxide <-> 2-aminoacrylic acid + Alkyl sulfenate in the cytosol. S-Alkyl-L-cysteine S-oxide alkyl-sulfenate-lyase, encoded by WP_038881301.1.
- 2 Aryl thiol + Hydroperoxide <-> H2O + alcohol + Oxidized thiol-containing reductant (R-S-S-R) in the cytosol. thiol-containing-reductant:hydroperoxide oxidoreductase, encoded by bcp [WP_004386998.1].
- Acetoacetate + Coenzyme M + NADP+ <-> CO2 + NADPH + 2-(2-Oxopropylthio)ethanesulfonate in the cytosol. 2-mercaptoethanesulfonate,acetoacetate:NADP+ oxidoreductase, encoded by WP_004386312.1.
- H2O + S-Methyl-3-phospho-1-thio-D-glycerate <-> H+ + S-Methyl-1-thio-D-glycerate + phosphate in the cytosol. S-Methyl-3-phospho-1-thio-D-glycerate phosphohydrolase, encoded by WP_004386578.1 or UOK_RS0104605.
- ATP + GTP + H2O + sulfate -> 5-adenylyl sulfate(2-) + GDP + phosphate + Diphosphate in the cytosol. Sulfate adenyltransferase (EC 2.7.7.4), encoded by (UOK_RS0101235 or WP_038878376.1) and UOK_RS0101230.
- 3 H2O + Hydrogen sulfide + 3 NADP+ <-> 5 H+ + 3 NADPH + Sulfite in the cytosol. sulfite reductase (NADPH2) (EC 1.8.2.2), encoded by UOK_RS0101255 and UOK_RS0101260.
- hydrogen cyanide + thiosulfate(2-) <-> H+ + Sulfite + thiocyanate in the cytosol. Thiosulfate Sulfurtransferase (EC 2.8.1.1), encoded by UOK_RS0104785.
- 2-Oxoglutarate + O2 + Taurine -> Aminoacetaldehyde + CO2 + H+ + Sulfite + Succinate in the cytosol. Taurine dioxygenase (EC 1.14.11.17), encoded by UOK_RS0114810 or UOK_RS0119760.
- Reduced FMN + O2 + Taurine -> Aminoacetaldehyde + FMN + H2O + H+ + Sulfite in the cytosol. FMN-dependent monooxygenase taurine, encoded by UOK_RS0117130 or WP_038881041.1.
- H2O + Phosphoadenosine phosphosulfate + Reduced thioredoxin -> AMP + 2 H+ + phosphate + Sulfite + Oxidized thioredoxin in the cytosol. AMP,sulfite:thioredoxin-disulfide oxidoreductase(adenosine-5-phosphosulfate-forming) (EC 1.8.4.10), encoded by unknown gene and UOK_RS0101250.
- H+ + NADPH + Oxidized thioredoxin <-> NADP+ + Reduced thioredoxin in the cytosol. Thioredoxin reductase (EC 1.8.1.9), encoded by UOK_RS0117335.

Genes: WP_038881301.1, bcp, WP_004386312.1, WP_004386578.1, UOK_RS0104605, UOK_RS0101250, UOK_RS0101235, WP_038878376.1, UOK_RS0101230, UOK_RS0101255, UOK_RS0101260, UOK_RS0114810, UOK_RS0119760, UOK_RS0117130, WP_038881041.1, UOK_RS0104785, UOK_RS0117335